# Cardiolipin Biosynthesis CL(a-13:0/i-22:0/i-19:0/i-13:0)[rac] (PW513246)

Organism: Homo sapiens
Category: Metabolic

## Description
Cardiolipin (CL) is an important component of the inner mitochondrial membrane where it constitutes about 20% of the total lipid composition. It is essential for the optimal function of numerous enzymes that are involved in mitochondrial energy metabolism (Wikipedia). Cardiolipin biosynthesis occurs mainly in the mitochondria, but there also exists an alternative synthesis route for CDP-diacylglycerol that takes place in the endoplasmic reticulum. This second route may supplement this pathway. All membrane-localized enzymes are coloured dark green in the image. First, dihydroxyacetone phosphate (or glycerone phosphate) from glycolysis is used by the cytosolic enzyme glycerol-3-phosphate dehydrogenase [NAD(+)] to synthesize sn-glycerol 3-phosphate. Second, the mitochondrial outer membrane enzyme glycerol-3-phosphate acyltransferase esterifies an acyl-group to the sn-1 position of sn-glycerol 3-phosphate to form 1-acyl-sn-glycerol 3-phosphate (lysophosphatidic acid or LPA). Third, the enzyme 1-acyl-sn-glycerol-3-phosphate acyltransferase converts LPA into phosphatidic acid (PA or 1,2-diacyl-sn-glycerol 3-phosphate) by esterifying an acyl-group to the sn-2 position of the glycerol backbone. PA is then transferred to the inner mitochondrial membrane to continue cardiolipin synthesis. Fourth, magnesium-dependent phosphatidate cytidylyltransferase catalyzes the conversion of PA into CDP-diacylglycerol. Fifth, CDP-diacylglycerol--glycerol-3-phosphate 3-phosphatidyltransferase synthesizes phosphatidylglycerophosphate (PGP). Sixth, phosphatidylglycerophosphatase and protein-tyrosine phosphatase dephosphorylates PGP to form phosphatidylglycerol (PG). Last, cardiolipin synthase catalyzes the synthesis of cardiolipin by transferring a phosphatidyl group from a second CDP-diacylglycerol to PG. It requires a divalent metal cation cofactor.

## Reactions among these elements
1. Dihydroxyacetone phosphate + NADH => Glycerol 3-phosphate + NAD; catalyst: Glycerol-3-phosphate dehydrogenase [NAD(+)], cytoplasmic (GPD1)
2. Anteisotridecanoyl-CoA + Glycerol 3-phosphate => Coenzyme A + LysoPA(a-13:0/0:0); catalyst: Glycerol-3-phosphate acyltransferase (GPAM)
3. LysoPA(a-13:0/0:0) + Isodocosanoyl-CoA => PA(a-13:0/i-22:0) + Coenzyme A; catalyst: 1-Acyl-sn-glycerol-3-phosphate acyltransferase epsilon (AGPAT5)
4. Cytidine triphosphate + PA(a-13:0/i-22:0) => Pyrophosphate + CDP-DG(a-13:0/i-22:0); catalyst: Phosphatidate cytidylyltransferase 2 (CDS2)
5. CDP-DG(a-13:0/i-22:0) + Glycerol 3-phosphate => PGP(a-13:0/i-22:0) + Cytidine monophosphate; catalyst: CDP-diacylglycerol--glycerol-3-phosphate 3-phosphatidyltransferase, mitochondrial (PGS1)

## Proteins
Glycerol-3-phosphate dehydrogenase [NAD(+)], cytoplasmic (GPD1, P21695); 1-Acyl-sn-glycerol-3-phosphate acyltransferase epsilon (AGPAT5, Q9NUQ2); Phosphatidate cytidylyltransferase 2 (CDS2, O95674); CDP-diacylglycerol--glycerol-3-phosphate 3-phosphatidyltransferase, mitochondrial (PGS1, Q32NB8); Phosphatidylglycerophosphatase and protein-tyrosine phosphatase 1 (PTPMT1, Q8WUK0); Cardiolipin synthase (CRLS1, Q9UJA2); Glycerol-3-phosphate acyltransferase

## Genes in the diagram
GPAM

## Metabolites
Anteisotridecanoyl-CoA; CDP-DG(a-13:0/i-22:0); CDP-DG(i-19:0/i-13:0); Coenzyme A; Cytidine monophosphate; Cytidine triphosphate; Dihydroxyacetone phosphate; Glycerol 3-phosphate; Hydrogen Ion; Isodocosanoyl-CoA; LysoPA(a-13:0/0:0); NAD; NADH; PA(a-13:0/i-22:0); PG(16:0/16:0); PGP(a-13:0/i-22:0); Phosphate; Pyrophosphate; Water

## References
PMID 16678169, PMID 21173190, PMID 22409430, PMID 16460752, PMID 18238778